EMBL GEMs Acinetobacter baumannii AB030: Sulfur metabolism
Organism: Acinetobacter baumannii AB030
5 reactions and 5 genes.
The model file names no subsystems; reactions are grouped by the subsystem or pathway that their identifiers have in BiGG, VMH, KEGG or MetaCyc, so a group may be only a fragment of its pathway.

1. Adenosine 5'-phosphosulfate reductase;, EC 1.8.4.10
   Adenosine 5'-phosphosulfate + Reduced thioredoxin → AMP + 2 H+ + Sulfite + Oxidized thioredoxin  (cytosol)
   Genes: FQU82_RS15840

2. Sulfite reductase (NADPH2), EC 1.8.1.2
   5 H+ + 3 NADPH + Sulfite → 3 H2O + Hydrogen sulfide + 3 NADP+  (cytosol)
   Genes: WP_000281764.1 and WP_000473033.1

3. FMNH2 dependent monooxygenase
   Reduced FMN + O2 + Taurine → Aminoacetaldehyde + FMN + H+ + H2O + Sulfite  (cytosol)
   Genes: ssuD

4. Aminoacetaldehyde oxidation
   Aminoacetaldehyde + H2O + NAD+ → Glycine + 2 H+ + NADH  (cytosol)
   Genes: WP_001269055.1

5. Metanesulfonate reductase  NADPH2, EC 1.8.2.2
   3 H2O + 3 NADP+ + Methanethiol ⇌ 4 H+ + Methanesulfonate + 3 NADPH  (cytosol)

Genes: WP_001269055.1, FQU82_RS15840, ssuD, WP_000281764.1, WP_000473033.1